One subsystem of bin25_IDBA_re-assembly_contigs.fa_assembly.RAST.mdl (vicru93/Community-scale-metabolic-modelling-in-AD), a genome-scale metabolic model of an organism or community that the file does not name: 14 reactions and 13 genes.
The model file names no subsystems; reactions are grouped by the subsystem or pathway that their identifiers have in BiGG, VMH, KEGG or MetaCyc, so a group may be only a fragment of its pathway.

reaction | equation | compartment | EC | gene rule | PMID
Transport of cytidine, extracellular | H+ [extracellular space] + Cytidine [extracellular space] ⇌ H+ [cytosol] + Cytidine [cytosol] | several | - | bin25_IDBA_re-assembly_contigs.fa_assembly.RAST.CDS.1925_mRNA and bin25_IDBA_re-assembly_contigs.fa_assembly.RAST.CDS.1925 | -
Uridine permease | H+ [extracellular space] + Uridine [extracellular space] ⇌ H+ [cytosol] + Uridine [cytosol] | several | - | bin25_IDBA_re-assembly_contigs.fa_assembly.RAST.CDS.1925_mRNA and bin25_IDBA_re-assembly_contigs.fa_assembly.RAST.CDS.1925 | -
Glycine betaine transport via ABC system | H2O [cytosol] + ATP [cytosol] + BET [extracellular space] → ADP [cytosol] + Phosphate [cytosol] + H+ [cytosol] + BET [cytosol] | several | 3.A.1.12.- | bin25_IDBA_re-assembly_contigs.fa_assembly.RAST.CDS.1328_mRNA and bin25_IDBA_re-assembly_contigs.fa_assembly.RAST.CDS.1326 and bin25_IDBA_re-assembly_contigs.fa_assembly.RAST.CDS.1328 | -
Guanosine ion-coupled transport | H+ [extracellular space] + Guanosine [extracellular space] ⇌ H+ [cytosol] + Guanosine [cytosol] | several | - | bin25_IDBA_re-assembly_contigs.fa_assembly.RAST.CDS.1925_mRNA and bin25_IDBA_re-assembly_contigs.fa_assembly.RAST.CDS.1925 | -
GLUt2 | L-Glutamate [extracellular space] + H+ [extracellular space] ⇌ L-Glutamate [cytosol] + H+ [cytosol] | several | - | bin25_IDBA_re-assembly_contigs.fa_assembly.RAST.CDS.1548_mRNA and bin25_IDBA_re-assembly_contigs.fa_assembly.RAST.CDS.1548 | -
Crotono-betaine ABC transport | H2O [cytosol] + ATP [cytosol] + crotonobetaine [extracellular space] → ADP [cytosol] + Phosphate [cytosol] + H+ [cytosol] + crotonobetaine [cytosol] | several | - | bin25_IDBA_re-assembly_contigs.fa_assembly.RAST.CDS.1328_mRNA and bin25_IDBA_re-assembly_contigs.fa_assembly.RAST.CDS.1328 | -
adenine transport in via proton symport | H+ [extracellular space] + Adenine [extracellular space] ⇌ H+ [cytosol] + Adenine [cytosol] | several | - | bin25_IDBA_re-assembly_contigs.fa_assembly.RAST.CDS.1925_mRNA and bin25_IDBA_re-assembly_contigs.fa_assembly.RAST.CDS.1925 | -
Adenosylcobalamin transport via ABC system (periplasm) | H2O [cytosol] + ATP [cytosol] + Calomide [extracellular space] → ADP [cytosol] + Phosphate [cytosol] + H+ [cytosol] + Calomide [cytosol] | several | 3.6.3.33 | bin25_IDBA_re-assembly_contigs.fa_assembly.RAST.CDS.2302 and bin25_IDBA_re-assembly_contigs.fa_assembly.RAST.CDS.2096 and bin25_IDBA_re-assembly_contigs.fa_assembly.RAST.CDS.2302_mRNA and bin25_IDBA_re-assembly_contigs.fa_assembly.RAST.CDS.2095_mRNA and bin25_IDBA_re-assembly_contigs.fa_assembly.RAST.CDS.2095 | -
deoxyuridine transport in via proton symport (periplasm) | H+ [extracellular space] + Deoxyuridine [extracellular space] ⇌ H+ [cytosol] + Deoxyuridine [cytosol] | several | - | bin25_IDBA_re-assembly_contigs.fa_assembly.RAST.CDS.1925_mRNA and bin25_IDBA_re-assembly_contigs.fa_assembly.RAST.CDS.1925 | -
Na+/Propionate symporter (periplasm) | Propionate [extracellular space] + Na+ [extracellular space] ⇌ Propionate [cytosol] + Na+ [cytosol] | several | - | bin25_IDBA_re-assembly_contigs.fa_assembly.RAST.CDS.1235 | -
acetate reversible transport via proton symport | Acetate [extracellular space] + H+ [extracellular space] ⇌ Acetate [cytosol] + H+ [cytosol] | several | 2.A.1.13.- | - | -
formate transport in via proton symport | Formate [extracellular space] + H+ [extracellular space] ⇌ Formate [cytosol] + H+ [cytosol] | several | - | - | -
acetaldehyde transport via diffusion (extracellular to periplasm) | Acetaldehyde [cytosol] ⇌ Acetaldehyde [extracellular space] | several | - | - | -
L-tryptophan transport in via proton symport | L-Tryptophan [extracellular space] + H+ [extracellular space] → L-Tryptophan [cytosol] + H+ [cytosol] | several | 2.A.3.1.- | - | -

Genes: bin25_IDBA_re-assembly_contigs.fa_assembly.RAST.CDS.1925_mRNA, bin25_IDBA_re-assembly_contigs.fa_assembly.RAST.CDS.1925, bin25_IDBA_re-assembly_contigs.fa_assembly.RAST.CDS.1328_mRNA, bin25_IDBA_re-assembly_contigs.fa_assembly.RAST.CDS.1326, bin25_IDBA_re-assembly_contigs.fa_assembly.RAST.CDS.1328, bin25_IDBA_re-assembly_contigs.fa_assembly.RAST.CDS.1548_mRNA, bin25_IDBA_re-assembly_contigs.fa_assembly.RAST.CDS.1548, bin25_IDBA_re-assembly_contigs.fa_assembly.RAST.CDS.2302, bin25_IDBA_re-assembly_contigs.fa_assembly.RAST.CDS.2096, bin25_IDBA_re-assembly_contigs.fa_assembly.RAST.CDS.2302_mRNA, bin25_IDBA_re-assembly_contigs.fa_assembly.RAST.CDS.2095_mRNA, bin25_IDBA_re-assembly_contigs.fa_assembly.RAST.CDS.2095, bin25_IDBA_re-assembly_contigs.fa_assembly.RAST.CDS.1235

Subsystem: Transport, Inner Membrane